One subsystem of AGORA2 Staphylococcus aureus subsp aureus ED98, a genome-scale metabolic model of Staphylococcus aureus subsp aureus ED98, version 2.01: 22 reactions and 23 genes.

reaction | equation | compartment | EC | gene rule | PMID
aspartate kinase, irreversible | L-aspartate + ATP → 4-Phospho-L-aspartate + ADP | cytosol | - | 681288.4.1307.peg or 681288.4.1374.peg | -
aspartate-semialdehyde dehydrogenase | L-Aspartate 4-semialdehyde + NADP+ + phosphate ⇌ 4-Phospho-L-aspartate + H+ + NADPH | cytosol | 1.2.1.11 | 681288.4.1375_2.peg | -
choline dehydrogenase | Choline + NAD+ → betaine aldehyde + H+ + NADH | cytosol | 1.1.1.-, 1.1.1.1 | SAAV_RS13845 | -
betaine-aldehyde dehydrogenase | betaine aldehyde + H2O + NAD+ → glycine betaine + 2 H+ + NADH | cytosol | 1.2.1.8 | SAAV_RS13850 | -
betaine-aldehyde dehydrogenase | betaine aldehyde + H2O + NADP+ → glycine betaine + 2 H+ + NADPH | cytosol | 1.2.1.8 | SAAV_RS13850 | -
glycerate dehydrogenase | H+ + 3-hydroxypyruvate + NADH ⇌ D-glycerate + NAD+ | cytosol | 1.1.1.29 | SAAV_RS12185 or SAAV_RS04620 | -
Glycerate dehydrogenase (NADP) | H+ + 3-hydroxypyruvate + NADPH ⇌ D-glycerate + NADP+ | cytosol | 1.1.1.79, 1.1.1.81 | SAAV_RS12185 or SAAV_RS04620 | -
homoserine dehydrogenase (NADH) | L-homoserine + NAD+ ⇌ L-Aspartate 4-semialdehyde + H+ + NADH | cytosol | 1.1.1.3 | 681288.4.1308.peg | -
homoserine dehydrogenase (NADPH) | L-homoserine + NADP+ ⇌ L-Aspartate 4-semialdehyde + H+ + NADPH | cytosol | 1.1.1.3 | 681288.4.1308.peg | -
homoserine kinase | ATP + L-homoserine → ADP + H+ + O-phosphonato-L-homoserine(2-) | cytosol | 2.7.1.39 | 681288.4.1310_6.peg | -
Threonine Synthase | H2O + O-phosphonato-L-homoserine(2-) → phosphate + L-threonine | cytosol | 4.2.3.1 | 681288.4.1309.peg | -
Threonine aldolase | L-threonine → Acetaldehyde + Glycine | cytosol | - | 681288.4.1296.peg | -
glycine-cleavage complex | Glycine + H+ + Lipoylprotein → S-Aminomethyldihydrolipoylprotein + CO2 | cytosol | 1.4.4.2 | SAAV_RS07850 or SAAV_RS07855 | -
glycine cleavage complex | S-Aminomethyldihydrolipoylprotein + 5,6,7,8-Tetrahydrofolate → Dihydrolipolprotein + 5,10-Methylenetetrahydrofolate + Ammonium | cytosol | 2.1.2.10 | SAAV_RS07860 and SAAV_RS04015 | -
glycine-cleavage complex | Dihydrolipolprotein + NAD+ → H+ + Lipoylprotein + NADH | cytosol | 1.8.1.4 | (unknown gene and SAAV_RS04015) or (SAAV_RS04015 and SAAV_RS07855 and SAAV_RS07850) | -
Glycine Hydroxymethyltransferase, Reversible | L-serine + 5,6,7,8-Tetrahydrofolate ⇌ Glycine + H2O + 5,10-Methylenetetrahydrofolate | cytosol | 2.1.2.1 | 681288.4.2132.peg | -
glycine C-acetyltransferase irreversible | Acetyl-CoA + Glycine → L-2-amino-3-oxobutanoic acid + CoA | cytosol | - | 681288.4.503_4.peg | -
L-threonine dehydrogenase | NAD+ + L-threonine → L-2-amino-3-oxobutanoic acid + H+ + NADH | cytosol | 1.1.1.103 | 681288.4.506.peg | -
L-Threonine Deaminase | L-threonine → 2-Oxobutanoate + Ammonium | cytosol | 4.3.1.19 | 681288.4.1425_2.peg or 681288.4.2080_3.peg | -
3-Phospho-D-glycerateNAD+ 2-oxidoreductase | 3-Phospho-D-glycerate + NAD+ ⇌ 3-phosphonatooxypyruvate(3-) + H+ + NADH | cytosol | 1.1.1.95 | SAAV_RS08905 | -
Phosphoserine Transaminase | 3-phosphonatooxypyruvate(3-) + L-glutamate → 2-Oxoglutarate + O-Phospho-L-serine | cytosol | 2.6.1.52 | 681288.4.1735_3.peg | -
Phosphoserine Phosphatase (L-Serine) | H2O + O-Phospho-L-serine → phosphate + L-serine | cytosol | 3.1.3.3 | 681288.4.1737_4.peg | -

Subsystem: Glycine, serine, alanine, and threonine metabolism